One subsystem of Path2Models BMID000000140653, a genome-scale metabolic model of Shigella flexneri 2a str. 301: 1 reaction and 4 genes.
The model assigns no subsystems; reactions are grouped by the KEGG pathway of their KEGG reaction, so a group may be only a fragment of its pathway. Arrows are two-way because the pipeline did not curate directions.

- H(+) + malonyl-CoA(5-) + ADP + phosphate <-> acetyl-CoA(4-) + ATP + bicarbonate in the intracellular. Acetyl-CoA:carbon-dioxide ligase (ADP-forming) (EC 6.4.1.2), encoded by accA or accD or accB or accC. KEGG R00742.

Genes: accA, accD, accB, accC

Subsystem: Tetracycline biosynthesis